158879.11 (emmamglass/PATHGENN): genome-scale metabolic model of Staphylococcus aureus subsp. aureus N315
File 158879.11.sbml in the GitHub repository emmamglass/PATHGENN.

The model has 1170 reactions, 1227 metabolites and 888 genes. Metabolites by compartment: cytosol 1178, extracellular 49.
The model file names no subsystems; reactions are grouped by the subsystem or pathway that their identifiers have in BiGG, VMH, KEGG or MetaCyc, so a group may be only a fragment of its pathway.

Subsystems (reactions, genes):
- Reactions with no subsystem: 102, 125
- Purine metabolism: 80, 79
- Pyrimidine metabolism: 70, 55
- Exchange and demand reactions: 50, 0
- Transport: 42, 0
- Fatty acid biosynthesis: 40, 17
- Arginine and proline metabolism: 33, 41
- Glycolysis / Gluconeogenesis: 31, 55
- Glycine, serine and threonine metabolism: 28, 33
- Cysteine and methionine metabolism: 24, 26
- Porphyrin and chlorophyll metabolism: 22, 32
- Ubiquinone and other terpenoid-quinone biosynthesis: 22, 21
- Pentose phosphate pathway: 21, 28
- Metabolism of xenobiotics by cytochrome P450: 20, 5
- Phenylalanine, tyrosine and tryptophan biosynthesis: 19, 24
- Fatty acid elongation: 19, 5
- Amino sugar and nucleotide sugar metabolism: 18, 23
- Folate biosynthesis: 17, 15
- Alanine, aspartate and glutamate metabolism: 17, 23
- Valine, leucine and isoleucine biosynthesis: 16, 10
- Histidine metabolism: 15, 18
- Pyruvate metabolism: 14, 28
- Pantothenate and CoA biosynthesis: 14, 14
- Nicotinate and nicotinamide metabolism: 14, 17
- Glycerophospholipid metabolism: 14, 20
- Valine, leucine and isoleucine degradation: 14, 11
- Starch and sucrose metabolism: 13, 16
- Terpenoid backbone biosynthesis: 13, 11
- One carbon pool by folate: 13, 11
- Galactose metabolism: 13, 21
- Citrate cycle (TCA cycle): 12, 15
- Phenylalanine metabolism: 12, 20
- Methane metabolism: 11, 11
- Tryptophan metabolism: 11, 14
- Lysine biosynthesis: 11, 17
- Riboflavin metabolism: 10, 15
- Drug metabolism - other enzymes: 10, 10
- Thiamine metabolism: 9, 12
- Glycerolipid metabolism: 9, 18
- Fructose and mannose metabolism: 9, 16
- Pentose and glucuronate interconversions: 9, 13
- Benzoate degradation: 8, 11
- Propanoate metabolism: 8, 10
- Glutathione metabolism: 8, 6
- Peptidoglycan biosynthesis: 7, 10
- Glyoxylate and dicarboxylate metabolism: 7, 18
- Selenocompound metabolism: 7, 23
- Fatty Acid Degradation: 7, 13
- Vitamin B6 metabolism: 7, 8
- Sulfur metabolism: 6, 9
- Biotin metabolism: 6, 6
- Limonene and pinene degradation: 6, 10
- Butanoate metabolism: 6, 5
- Glucosinolate biosynthesis: 6, 1
- beta-Alanine metabolism: 5, 7
- Nitrogen metabolism: 4, 13
- Ascorbate and aldarate metabolism: 4, 12
- Chloroalkane and chloroalkene degradation: 4, 8
- Aminobenzoate degradation: 4, 5
- Streptomycin biosynthesis: 4, 12
- D-Alanine metabolism: 4, 8
- Nitrotoluene degradation: 4, 2
- Drug metabolism - cytochrome P450: 4, 5
- Primary bile acid biosynthesis: 4, 1
- Tyrosine metabolism: 3, 6
- Cyanoamino acid metabolism: 3, 2
- Taurine and hypotaurine metabolism: 3, 4
- Styrene degradation: 3, 6
- Chlorocyclohexane and chlorobenzene degradation: 3, 7
- D-Glutamine and D-glutamate metabolism: 3, 4
- Xylene degradation: 3, 4
- D-Arginine and D-ornithine metabolism: 3, 2
- Carotenoid biosynthesis: 3, 2
- staphyloxanthin biosynthesis: 3, 1
- Inositol phosphate metabolism: 3, 4
- alpha-Linolenic acid metabolism: 3, 1
- Lipoic acid metabolism: 2, 4
- Sphingolipid metabolism: 2, 2
- Naphthalene degradation: 2, 4
- molybdenum cofactor biosynthesis: 2, 4
- Caprolactam degradation: 2, 6
- Aminoacyl-tRNA biosynthesis: 2, 3
- Lipopolysaccharide biosynthesis: 2, 2
- Phenylpropanoid biosynthesis: 2, 2
- Arachidonic acid metabolism: 2, 2
- Geraniol degradation: 2, 1
- Carbon fixation in photosynthetic organisms: 2, 4
- capsaicin biosynthesis: 2, 0
- Biosynthesis of unsaturated fatty acids: 1, 4
- beta-alanine biosynthesis II: 1, 3
- glycerol degradation V: 1, 5
- Penicillin and cephalosporin biosynthesis: 1, 1
- Steroid hormone biosynthesis: 1, 1
- pyruvate fermentation to acetate and lactate I: 1, 5
- citrate lyase activation: 1, 1
- Ether lipid metabolism: 1, 2
- ribose phosphorylation: 1, 1
- Butirosin and neomycin biosynthesis: 1, 3
- superpathway of seleno-compound metabolism: 1, 3
- Steroid biosynthesis: 1, 1
- Phosphonate and phosphinate metabolism: 1, 1
- Synthesis and degradation of ketone bodies: 1, 2
- Carbon fixation pathways in prokaryotes: 1, 2
- Retinol metabolism: 1, 3
- Lysine degradation: 1, 1
- Ethylbenzene degradation: 1, 1
- Biosynthesis of ansamycins: 1, 2
- C5-Branched dibasic acid metabolism: 1, 2
- 4-hydroxyphenylacetate degradation: 1, 1
- superpathway of cytosolic glycolysis (plants), pyruvate dehydrogenase and TCA cycle: 1, 4
- Polyketide sugar unit biosynthesis: 1, 1
- enterobacterial common antigen biosynthesis: 1, 1
- trehalose degradation I (low osmolarity): 1, 1
- base-degraded thiamine salvage: 1, 1
- Steroid degradation: 1, 1
- unsaturated, even numbered fatty acid beta-oxidation: 1, 1
- fatty acid beta-oxidation II (peroxisome): 1, 1
- N-Glycan biosynthesis: 1, 1
- poly(ribitol phosphate) wall teichoic acid biosynthesis I (B. subtilis): 1, 0
- rubber biosynthesis: 1, 0
- iron reduction and absorption: 1, 0
- nitrate reduction I (denitrification): 1, 0
- L-lysine biosynthesis I: 1, 0
- L-methionine biosynthesis IV (archaea): 1, 0
- superpathway of fatty acid biosynthesis initiation (E. coli): 1, 0
- nitrite-dependent anaerobic methane oxidation: 1, 0
- hydrogen production I: 1, 0

Biomass reaction Biomass Reaction: 0.4 Protein biosynthesis + 0.15 RNA transcription + 0.05 DNA replication + 0.05 Lipid + 0.2 Cell Wall polymer + 0.2 Cofactor Pool + 20 H2O + 20 ATP => Biomass + 20 ADP + 20 Phosphate